Path2Models BMID000000142024: Chloroalkane and chloroalkene degradation
Organism: Helicobacter pylori (strain P12)
1 reaction and 1 gene.
The model assigns no subsystems; reactions are grouped by the KEGG pathway of their KEGG reaction, so a group may be only a fragment of its pathway. Arrows are two-way because the pipeline did not curate directions.

1. R09157, EC 3.8.1.-
   2 H2O + trichloroacetate ⇌ 4 H(+) + oxalate(2-) + 3 Cl(-)  (intracellular)
   Genes: HPP12_0266